ecoli_k12-draft (kshitijtandon/fisabio-gapseq-workshop): methylaspartate cycle
Organism: an organism or community that the file does not name
27 reactions and 21 genes.

1. L-Glutamate:NAD+ oxidoreductase (deaminating), EC 1.4.1.3
   H2O + NAD + L-Glutamate ⇌ H+ + NH3 + NADH + 2-Oxoglutarate  (cytosol)
   Genes: NP_416275.1

2. (S)-malate:NAD+ oxidoreductase, EC 1.1.1.37
   NAD + L-Malate ⇌ H+ + NADH + Oxaloacetate  (cytosol)
   Genes: NP_417703.1

3. acetyl-CoA:oxaloacetate C-acetyltransferase (thioester-hydrolysing), EC 2.3.3.3, 2.3.3.16, 2.3.3.1, 4.1.3.7
   H2O + Acetyl-CoA + Oxaloacetate → H+ + CoA + Citrate  (cytosol)
   Genes: NP_414867.1 or NP_415248.1

4. citrate hydroxymutase, EC 4.2.1.3, 4.2.1.4
   Citrate ⇌ Isocitrate  (cytosol)
   Genes: (NP_414660.1 or NP_415792.1) and NP_415292.2

5. Isocitrate:NADP+ oxidoreductase (decarboxylating), EC 1.1.1.42
   NADP + Isocitrate → CO2 + NADPH + 2-Oxoglutarate  (cytosol)
   Genes: NP_415654.1

6. Isocitrate:NADP+ oxidoreductase (decarboxylating), EC 1.1.1.42
   NADP + Isocitrate ⇌ H+ + NADPH + Oxalosuccinate  (cytosol)
   Genes: NP_415654.1

7. oxalosuccinate carboxy-lyase (2-oxoglutarate-forming), EC 1.1.1.42
   H+ + Oxalosuccinate → CO2 + 2-Oxoglutarate  (cytosol)
   Genes: NP_415654.1

8. Isocitrate:NADP+ oxidoreductase, EC 1.1.1.42
   NADP + D-threo-Isocitric acid ⇌ H+ + NADPH + Oxalosuccinate  (cytosol)
   Genes: NP_415654.1

9. Isocitrate:NADP+ oxidoreductase, EC 1.1.1.42
   NADP + D-erythro-Isocitric acid ⇌ H+ + NADPH + Oxalosuccinate  (cytosol)
   Genes: NP_415654.1

10. isocitrate hydro-lyase (cis-aconitate-forming), EC 4.2.1.3, 4.2.1.4
   Isocitrate ⇌ H2O + cis-Aconitate  (cytosol)
   Genes: (NP_414660.1 or NP_415792.1) and NP_415292.2

11. citrate hydro-lyase (cis-aconitate-forming), EC 4.2.1.3, 4.2.1.4
   Citrate ⇌ H2O + cis-Aconitate  (cytosol)
   Genes: (NP_414660.1 or NP_415792.1) and NP_415292.2

12. isocitrate hydro-lyase (cis-aconitate-forming), EC 4.2.1.3, 4.2.1.4
   D-threo-Isocitric acid ⇌ H2O + cis-Aconitate  (cytosol)
   Genes: (NP_414660.1 or NP_415792.1) and NP_415292.2

13. isocitrate hydro-lyase (cis-aconitate-forming), EC 4.2.1.3, 4.2.1.4
   D-erythro-Isocitric acid ⇌ H2O + cis-Aconitate  (cytosol)
   Genes: (NP_414660.1 or NP_415792.1) and NP_415292.2

14. citrate hydroxymutase, EC 4.2.1.3, 4.2.1.4
   Citrate ⇌ D-threo-Isocitric acid  (cytosol)
   Genes: (NP_414660.1 or NP_415792.1) and NP_415292.2

15. Isocitrate:NADP+ oxidoreductase (decarboxylating), EC 1.1.1.42
   NADP + D-threo-Isocitric acid → CO2 + NADPH + 2-Oxoglutarate  (cytosol)
   Genes: NP_415654.1

16. citrate hydroxymutase, EC 4.2.1.3, 4.2.1.4
   Citrate ⇌ D-erythro-Isocitric acid  (cytosol)
   Genes: (NP_414660.1 or NP_415792.1) and NP_415292.2

17. Isocitrate:NADP+ oxidoreductase (decarboxylating), EC 1.1.1.42
   NADP + D-erythro-Isocitric acid → CO2 + NADPH + 2-Oxoglutarate  (cytosol)
   Genes: NP_415654.1

18. (R)-Methylmalonyl-CoA CoA-carbonylmutase, EC 5.4.99.2
   L-methylmalonyl-CoA ⇌ Succinyl-CoA  (cytosol)
   Genes: NP_417392.1

19. Succinate:CoA ligase (ADP-forming), EC 6.2.1.5
   ATP + CoA + Succinate ⇌ Phosphate + ADP + Succinyl-CoA  (cytosol)
   Genes: NP_415256.1 and NP_415257.1

20. (S)-malate hydro-lyase (fumarate-forming), EC 4.2.1.2
   L-Malate ⇌ H2O + Fumarate  (cytosol)
   Genes: NP_416128.1 or NP_416129.1 or NP_418546.1 or NP_418562.4

21. fumarate reductase, EC 1.3.5.1
   Fumarate + Menaquinol 8 → Succinate + Menaquinone 8  (cytosol)
   Genes: (NP_415251.1 or NP_415252.1 or NP_418578.1) and NP_418575.1 and NP_418576.1

22. fumarate reductase complex (i.e. FRD, involved in anaerobic respiration, repressed in aerobic respiration), EC 1.3.5.1
   Succinate + Ubiquinone-8 → Fumarate + Ubiquinol-8  (cytosol)
   Genes: (NP_415251.1 or NP_415252.1 or NP_417069.1 or NP_418578.1) and NP_418575.1 and NP_418576.1

23. fumarate reductase, EC 1.3.5.1
   Fumarate + 2-Demethylmenaquinol 8 → Succinate + 2-Demethylmenaquinone 8  (cytosol)
   Genes: (NP_415251.1 or NP_415252.1 or NP_418578.1) and NP_418575.1 and NP_418576.1

24. Succinic dehydrogenase, EC 1.3.5.1
   Succinate + Ubiquinone-6 → Fumarate + Ubiquinol-6  (cytosol)
   Genes: (NP_415251.1 or NP_415252.1 or NP_417069.1 or NP_418578.1) and NP_418575.1 and NP_418576.1

25. succinate dehydrogenase (menaquinol 7:0 proton), EC 1.3.5.1
   Fumarate [cytosol] + mql7 [extracellular space] ⇌ Succinate [cytosol] + Menaquinone 7 [extracellular space]
   Genes: (NP_415251.1 or NP_415252.1 or NP_418578.1) and NP_418575.1 and NP_418576.1

26. succinate dehydrogenase (methylmenaquinol 7: 0proton), EC 1.3.5.1
   Fumarate [cytosol] + methymenaquinol 7 [extracellular space] → Succinate [cytosol] + methylmenaquinone 7 [extracellular space]
   Genes: (NP_415251.1 or NP_415252.1 or NP_418578.1) and NP_418575.1 and NP_418576.1

27. Itaconate:CoA ligase (ADP-forming), EC 6.2.1.5
   H+ + ATP + CoA + Itaconate ⇌ Phosphate + ADP + Itaconyl-CoA  (cytosol)
   Genes: NP_415256.1 and NP_415257.1